# Cardiolipin Biosynthesis CL(10:0/a-15:0/17:0/a-17:0) (SMP0179626)

Organism: Homo sapiens
Category: Metabolic

## Summary
Cardiolipin (CL) is an important component of the inner mitochondrial membrane where it constitutes about 20% of the total lipid composition. It is essential for the optimal function of numerous enzymes that are involved in mitochondrial energy metabolism (Wikipedia). Cardiolipin biosynthesis occurs mainly in the mitochondria, but there also exists an alternative synthesis route for CDP-diacylglycerol that takes place in the endoplasmic reticulum. This second route may supplement this pathway. All membrane-localized enzymes are coloured dark green in the image. First, dihydroxyacetone phosphate (or glycerone phosphate) from glycolysis is used by the cytosolic enzyme glycerol-3-phosphate dehydrogenase [NAD(+)] to synthesize sn-glycerol 3-phosphate. Second, the mitochondrial outer membrane enzyme glycerol-3-phosphate acyltransferase esterifies an acyl-group to the sn-1 position of sn-glycerol 3-phosphate to form 1-acyl-sn-glycerol 3-phosphate (lysophosphatidic acid or LPA). Third, the enzyme 1-acyl-sn-glycerol-3-phosphate acyltransferase converts LPA into phosphatidic acid (PA or 1,2-diacyl-sn-glycerol 3-phosphate) by esterifying an acyl-group to the sn-2 position of the glycerol backbone. PA is then transferred to the inner mitochondrial membrane to continue cardiolipin synthesis. Fourth, magnesium-dependent phosphatidate cytidylyltransferase catalyzes the conversion of PA into CDP-diacylglycerol. Fifth, CDP-diacylglycerol--glycerol-3-phosphate 3-phosphatidyltransferase synthesizes phosphatidylglycerophosphate (PGP). Sixth, phosphatidylglycerophosphatase and protein-tyrosine phosphatase dephosphorylates PGP to form phosphatidylglycerol (PG). Last, cardiolipin synthase catalyzes the synthesis of cardiolipin by transferring a phosphatidyl group from a second CDP-diacylglycerol to PG. It requires a divalent metal cation cofactor.

## References
PMID 16678169, PMID 21173190, PMID 22409430, PMID 18238778, PMID 16460752, PMID 24549054, PMID 7772607, PMID 14702039, PMID 17974005